Cardiolipin Biosynthesis CL(i-13:0/i-13:0/i-17:0/a-17:0)[rac] (SMP0496591)

Organism: Mus musculus
Category: Metabolite Pathway / Metabolic

Summary:
Cardiolipin (CL) is an important component of the inner mitochondrial membrane where it constitutes about 20% of the total lipid composition. It is essential for the optimal function of numerous enzymes that are involved in mitochondrial energy metabolism (Wikipedia). Cardiolipin biosynthesis occurs mainly in the mitochondria, but there also exists an alternative synthesis route for CDP-diacylglycerol that takes place in the endoplasmic reticulum. This second route may supplement this pathway. All membrane-localized enzymes are coloured dark green in the image. First, dihydroxyacetone phosphate (or glycerone phosphate) from glycolysis is used by the cytosolic enzyme glycerol-3-phosphate dehydrogenase [NAD(+)] to synthesize sn-glycerol 3-phosphate. Second, the mitochondrial outer membrane enzyme glycerol-3-phosphate acyltransferase esterifies an acyl-group to the sn-1 position of sn-glycerol 3-phosphate to form 1-acyl-sn-glycerol 3-phosphate (lysophosphatidic acid or LPA). Third, the enzyme 1-acyl-sn-glycerol-3-phosphate acyltransferase converts LPA into phosphatidic acid (PA or 1,2-diacyl-sn-glycerol 3-phosphate) by esterifying an acyl-group to the sn-2 position of the glycerol backbone. PA is then transferred to the inner mitochondrial membrane to continue cardiolipin synthesis. Fourth, magnesium-dependent phosphatidate cytidylyltransferase catalyzes the conversion of PA into CDP-diacylglycerol. Fifth, CDP-diacylglycerol--glycerol-3-phosphate 3-phosphatidyltransferase synthesizes phosphatidylglycerophosphate (PGP). Sixth, phosphatidylglycerophosphatase and protein-tyrosine phosphatase dephosphorylates PGP to form phosphatidylglycerol (PG). Last, cardiolipin synthase catalyzes the synthesis of cardiolipin by transferring a phosphatidyl group from a second CDP-diacylglycerol to PG. It requires a divalent metal cation cofactor.

Reactions among these elements:
1. Dihydroxyacetone phosphate + NADH => Glycerol 3-phosphate + NAD; catalysed by Glycerol-3-phosphate dehydrogenase [NAD(+)], cytoplasmic (Gpd1)
2. Isotridecanoyl-CoA + Glycerol 3-phosphate => Coenzyme A + LysoPA(i-13:0/0:0); catalysed by Glycerol-3-phosphate acyltransferase
3. LysoPA(i-13:0/0:0) + Isotridecanoyl-CoA => PA(i-13:0/i-13:0) + Coenzyme A; catalysed by 1-Acyl-sn-glycerol-3-phosphate acyltransferase epsilon
4. Cytidine triphosphate + PA(i-13:0/i-13:0) => Pyrophosphate + CDP-DG(i-13:0/i-13:0); catalysed by Phosphatidate cytidylyltransferase 2
5. CDP-DG(i-13:0/i-13:0) + Glycerol 3-phosphate => PGP(i-13:0/i-13:0) + Cytidine monophosphate; catalysed by CDP-diacylglycerol--glycerol-3-phosphate 3-phosphatidyltransferase, mitochondrial

Proteins:
Glycerol-3-phosphate dehydrogenase [NAD(+)], cytoplasmic (Gpd1, P13707); Glycerol-3-phosphate dehydrogenase [NAD(+)], cytoplasmic (Gpd1, Q5DTS5); 1-Acyl-sn-glycerol-3-phosphate acyltransferase epsilon (Agpat5, Q9D1E8); 1-acyl-sn-glycerol-3-phosphate acyltransferase epsilon (Agpat5, Q8CGN6); Phosphatidate cytidylyltransferase 2 (Cds2, Q99L43); Phosphatidate cytidylyltransferase 2 (Cds2, Q6NSU1); CDP-diacylglycerol--glycerol-3-phosphate 3-phosphatidyltransferase, mitochondrial (Pgs1, Q8BHF7); CDP-diacylglycerol--glycerol-3-phosphate 3-phosphatidyltransferase, mitochondrial (Pgs1, Q8R4R7); Phosphatidylglycerophosphatase and protein-tyrosine phosphatase 1 (Ptpmt1, Q66GT5); Phosphatidylglycerophosphatase and protein-tyrosine phosphatase 1 (Ptpmt1, Q9D622); Glycerol-3-phosphate acyltransferase; Cardiolipin synthase

Genes in the diagram:
Gpam, Crls1

Metabolites:
CDP-DG(i-13:0/i-13:0); CDP-DG(i-17:0/a-17:0); Coenzyme A; Cytidine monophosphate; Cytidine triphosphate; Dihydroxyacetone phosphate; Glycerol 3-phosphate; Hydrogen Ion; Isotridecanoyl-CoA; LysoPA(i-13:0/0:0); NAD; NADH; PA(i-13:0/i-13:0); PG(16:0/16:0); PGP(i-13:0/i-13:0); Phosphate; Pyrophosphate; Water

References:
PMID 3027100, PMID 3755721, PMID 3015943, PMID 1721057, PMID 16682971, PMID 16141072